MODEL1603150001 (MetabolicXploration/MetXNetHub.jl): Glycolysis/gluconeogenesis
Organism: an organism or community that the file does not name
15 reactions and 40 genes.

- 2-phosphonato-D-glycerate(3-) <=> 3-phosphonato-D-glycerate(3-) in the cytoplasm. phosphoglycerate mutase (EC 5.4.2.1, 5.4.2.11, 5.4.2.12), encoded by (g1093 or g8888) or g8889.
- ATP(4-) + 3-phosphonato-D-glycerate(3-) <=> ADP(3-) + 3-phosphonato-D-glyceroyl phosphate(4-) in the cytoplasm. phosphoglycerate kinase (EC 2.7.2.3), encoded by g8896 or g8898.
- NAD(1-) + glyceraldehyde 3-phosphate(2-) + phosphate <=> H+ + NADH(2-) + 3-phosphonato-D-glyceroyl phosphate(4-) in the cytoplasm. glyceraldehyde-3-phosphate dehydrogenase (EC 1.2.1.12, 1.2.1.59), encoded by g24864 or g4141. SMP. Same reaction as GAPDH, but localied to spermatids. NOTE: I think "glyceroyl" in this and many other reactions should be "glycerol". There are "glyceroyl" compounds, but I don't think that is what is intended here.
- NAD(1-) + (S)-lactate <=> H+ + NADH(2-) + pyruvate in the cytoplasm. L-lactate dehydrogenase (EC 1.1.1.27), encoded by (((((g21481 or g28335) or g30866) or (g6535 and g6541)) or g6535) or g6541) or g6544. Also see LDL_D
- ADP(3-) + H+ + phosphoenolpyruvate => ATP(4-) + pyruvate in the cytoplasm. pyruvate kinase (EC 2.7.1.40), encoded by (((g9021 or g9020) or g9021) or g9020) or g9021.
- ATP(4-) + D-fructose 6-phosphate(2-) => ADP(3-) + H+ + keto-D-fructose 1,6-bisphosphate in the cytoplasm. phosphofructokinase (EC 2.7.1.11), encoded by (((((((g8878 or g8876) or (g8878 and g8876)) or (g8878 and g8877)) or g8877) or (g8878 and g8876)) or g8876) or (g8876 and g8877)) or (g8877 and g8876).
- keto-D-fructose 1,6-bisphosphate <=> glyceraldehyde 3-phosphate(2-) + glycerone phosphate(2-) in the cytoplasm. fructose-bisphosphate aldolase (EC 4.1.2.13), encoded by (g414 or g417) or g418. 6765112 - fluorescence of presence in human brain
- glycerone phosphate(2-) <=> glyceraldehyde 3-phosphate(2-) in the cytoplasm. triose-phosphate isomerase (EC 5.3.1.1), encoded by g12009. SMP. 18840520 - expression data; 18456264 - protein purification; 2579079 - genetic, homology; 999837 - biochemical
- keto-D-fructose 1,6-bisphosphate + H2O => D-fructose 6-phosphate(2-) + phosphate in the cytoplasm. fructose-bisphosphatase (EC 3.1.3.11), encoded by g3606 or g3607.
- D-glucopyranose 6-phosphate(2-) <=> D-fructose 6-phosphate(2-) in the cytoplasm. glucose-6-phosphate isomerase (EC 5.3.1.9), encoded by g4458.
- ATP(4-) + D-glucopyranose => ADP(3-) + H+ + D-glucopyranose 6-phosphate(2-) in the cytoplasm. hexokinase (D-glucose:ATP) (EC 2.7.1.1, 2.7.1.2), encoded by (((g23302 or g4195) or g4922) or g4923) or g4925.
- oxaloacetate(2-) + GTP(4-) => CO2 + phosphoenolpyruvate + GDP(3-) in the cytoplasm. Phosphoenolpyruvate carboxykinase (GTP), encoded by g8724. 17888579 - kinetic characterization of human cytosolic form; 8325643 - homology to rat; 17211624 - immunohistochemistry for expression
- 2-phosphonato-D-glycerate(3-) <=> phosphoenolpyruvate + H2O in the cytoplasm. enolase (EC 4.2.1.11), encoded by ((g3350 or g3354) or g3354) or g3353.
- H+ + UDP(3-) + phosphoenolpyruvate => UTP(4-) + pyruvate in the cytoplasm. UTP:pyruvate O2-phosphotransferase EC:2.7.1.40, encoded by g9020.
- pyruvate + coenzyme A(4-) + NAD(1-) => NADH(2-) + acetyl-CoA(4-) + CO2 in the mitochondrion. pyruvate dehydrogenase (EC 1.2.1, 1.2.1.51, 1.2.4.1), encoded by ((((g21350 and g2896) and g2898) and g8806) and g8808) or ((((g21350 and g2896) and g2898) and g8807) and g8808). 12372595 - expression; 16436377 - biochemical, tissue-specific